778 (emmaatlls/git_repository_emma): Phosphate and sulfur
Organism: an organism or community that the file does not name
7 reactions and 1 gene.
The model file names no subsystems; reactions are grouped by the subsystem or pathway that their identifiers have in BiGG, VMH, KEGG or MetaCyc, so a group may be only a fragment of its pathway.

- Ethanesulfonate + Flavin mononucleotide reduced C17H21N4O9P + O2 -> Acetaldehyde + FMN C17H19N4O9P + H2O + H+ + Sulfite in the cytosol. FMN dependent monooxygenase  ethanesulfonate, encoded by CMBLPF_05443.
- Butanesulfonate + Flavin mononucleotide reduced C17H21N4O9P + O2 -> Butanal + FMN C17H19N4O9P + H2O + H+ + Sulfite in the cytosol. FMN dependent monooxygenase  butanesulfonate, encoded by CMBLPF_05443.
- Flavin mononucleotide reduced C17H21N4O9P + Hexanesulfonate + O2 -> FMN C17H19N4O9P + H2O + H+ + Hexanal + Sulfite in the cytosol. FMN dependent monooxygenase  hexanesulfonate, encoded by CMBLPF_05443.
- Flavin mononucleotide reduced C17H21N4O9P + O2 + Taurine -> Aminoacetaldehyde C2H5NO + FMN C17H19N4O9P + H2O + H+ + Sulfite in the cytosol. FMN dependent monooxygenase  taurine, encoded by CMBLPF_05443.
- Flavin mononucleotide reduced C17H21N4O9P + O2 + Sulfoacetate -> FMN C17H19N4O9P + Glyoxylate + H2O + H+ + Sulfite in the cytosol. FMN dependent monooxygenase  sulfoacetate, encoded by CMBLPF_05443.
- Flavin mononucleotide reduced C17H21N4O9P + Isethionate + O2 -> FMN C17H19N4O9P + Glycolaldehyde + H2O + H+ + Sulfite in the cytosol. FMN dependent monooxygenase  isethionate, encoded by CMBLPF_05443.
- Flavin mononucleotide reduced C17H21N4O9P + Methanesulfonate + O2 -> Formaldehyde + FMN C17H19N4O9P + H2O + H+ + Sulfite in the cytosol. FmnRD dependent monooxygenase  methanesulfonate, encoded by CMBLPF_05443.